Generated from BioCyc Pathway/Genome Database (SystemsBioinformatics/pub-data): PWY-6387, PEPTIDOGLYCANSYN-PWY
Organism: Pseudomonas putida KT2440
8 reactions and 10 genes.

1. D-AlanineD-Alanine ligase (ADP-forming) (DALADALALIG-RXN), EC 6.3.2.4
   2 D-alanine + ATP → D-alanyl-D-alanine + phosphate + ADP + H+  (CCO-CYTOSOL)
   Genes: (PP_1339) or (PP_4346) or (PP_5673)
   Note: BIOCYC: DALADALALIG-RXN

2. UDP-N-acetylmuramoyl-L-alanyl-D-glutamyl-meso-2,6- (UDP-NACMURALGLDAPAALIG-RXN), EC 6.3.2.10
   UDP-N-acetyl-alpha-D-muramoyl-L-alanyl-gamma-D-glutamyl-meso-2,6-diaminopimelate + D-alanyl-D-alanine + ATP → UDP-N-acetyl-alpha-D-muramoyl-L-alanyl-gamma-D-glutamyl-meso-2,6-diaminopimeloyl-D-alanyl-D-alanine + phosphate + ADP + H+  (CCO-CYTOSOL)
   Genes: PP_1333
   Note: BIOCYC: UDP-NACMURALGLDAPAALIG-RXN

3. L-Glutamate racemase (GLUTRACE-RXN), EC 5.1.1.3
   L-glutamate → D-glutamate  (CCO-CYTOSOL)
   Genes: PP_0736
   Note: BIOCYC: GLUTRACE-RXN

4. UDP-N-acetylmuramoyl-L-alanine:D-glutamate ligase(ADP-forming) (UDP-NACMURALA-GLU-LIG-RXN), EC 6.3.2.9
   UDP-N-acetyl-alpha-D-muramoyl-L-alanine + D-glutamate + ATP → UDP-N-acetyl-alpha-D-muramoyl-L-alanyl-D-glutamate + phosphate + ADP + H+  (CCO-CYTOSOL)
   Genes: PP_1335
   Note: BIOCYC: UDP-NACMURALA-GLU-LIG-RXN

5. UDP-N-acetylmuramoyl-L-alanyl-D-glutamate:meso-2,6- (UDP-NACMURALGLDAPLIG-RXN), EC 6.3.2.13
   UDP-N-acetyl-alpha-D-muramoyl-L-alanyl-D-glutamate + meso-diaminopimelate + ATP → UDP-N-acetyl-alpha-D-muramoyl-L-alanyl-gamma-D-glutamyl-meso-2,6-diaminopimelate + phosphate + ADP + H+  (CCO-CYTOSOL)
   Genes: PP_1332
   Note: BIOCYC: UDP-NACMURALGLDAPLIG-RXN

6. Phosphoenolpyruvate:UDP-N-acetyl-D-glucosamine (UDPNACETYLGLUCOSAMENOLPYRTRANS-RXN), EC 2.5.1.7
   UDP-N-acetyl-alpha-D-glucosamine + phosphoenolpyruvate → UDP-N-acetyl-alpha-D-glucosamine-enolpyruvate + phosphate  (CCO-CYTOSOL)
   Genes: PP_0964
   Note: BIOCYC: UDPNACETYLGLUCOSAMENOLPYRTRANS-RXN

7. UDP-N-acetylmuramate:NADP+ oxidoreductase (UDPNACETYLMURAMATEDEHYDROG-RXN), EC 1.3.1.98
   UDP-N-acetyl-alpha-D-glucosamine-enolpyruvate + NADPH + H+ → UDP-N-acetyl-alpha-D-muramate + NADP+  (CCO-CYTOSOL)
   Genes: PP_1904
   Note: BIOCYC: UDPNACETYLMURAMATEDEHYDROG-RXN

8. UDP-N-acetylmuramate:L-alanine ligase (ADP-forming) (UDP-NACMUR-ALA-LIG-RXN), EC 6.3.2.8
   UDP-N-acetyl-alpha-D-muramate + L-alanine + ATP → UDP-N-acetyl-alpha-D-muramoyl-L-alanine + phosphate + ADP + H+  (CCO-CYTOSOL)
   Genes: PP_1338
   Note: BIOCYC: UDP-NACMUR-ALA-LIG-RXN

Genes: PP_1339, PP_4346, PP_5673, PP_1333, PP_0736, PP_1904, PP_1338, PP_1335, PP_1332, PP_0964